One subsystem of Path2Models BMID000000141835, a genome-scale metabolic model of Gallibacterium anatis (strain UMN179): 11 reactions and 19 genes.
The model assigns no subsystems; reactions are grouped by the KEGG pathway of their KEGG reaction, so a group may be only a fragment of its pathway. Arrows are two-way because the pipeline did not curate directions.

- ATP + 5-phosphoribosyl diphosphate ⇌ diphosphate(3-) + 1-(5-phospho-D-ribosyl)-ATP in the intracellular. 1-(5-phospho-D-ribosyl)-ATP:diphosphate phospho-alpha-D-ribosyl-transferase (EC 2.4.2.17), encoded by UMN179_01749 or MetaCyc_GHKG_1802_MONOMER.
- H(+) + diphosphate(3-) + 1-(5-phosphoribosyl)-5'-AMP ⇌ 1-(5-phospho-D-ribosyl)-ATP + H2O in the intracellular. Phosphoribosyl-ATP pyrophosphohydrolase (EC 3.6.1.31), encoded by UMN179_01806 or MetaCyc_GHKG_2514_MONOMER.
- 3-(imidazol-4-yl)-2-oxopropyl phosphate(2-) + L-glutamate ⇌ L-histidinol phosphate(1-) + 2-oxoglutarate in the intracellular. 5-Amino-2-oxopentanoate:2-oxoglutarate aminotransferase (EC 2.6.1.9), encoded by UMN179_01800 or UMN179_02055 or MetaCyc_GHKG_1853_MONOMER or MetaCyc_GHKG_2109_MONOMER.
- L-histidinol(1+) + phosphate ⇌ L-histidinol phosphate(1-) + H2O in the intracellular. L-Histidinol-phosphate phosphohydrolase (EC 3.1.3.15), encoded by UMN179_01801 or MetaCyc_GHKG_1854_MONOMER.
- 3-(imidazol-4-yl)-2-oxopropyl phosphate(2-) + H2O ⇌ D-erythro-1-(imidazol-4-yl)glycerol 3-phosphate(2-) in the intracellular. D-erythro-1-(Imidazol-4-yl)glycerol 3-phosphate hydro-lyase (EC 4.2.1.19), encoded by UMN179_01801 or MetaCyc_GHKG_1854_MONOMER.
- H(+) + D-erythro-1-(imidazol-4-yl)glycerol 3-phosphate(2-) + 5-amino-1-(5-phospho-D-ribosyl)imidazole-4-carboxamide(2-) + L-glutamate ⇌ 5-[(5-phospho-1-deoxy-D-ribulos-1-ylimino)methylamino]-1-(5-phospho-D-ribosyl)imidazole-4-carboxamide + L-glutamine zwitterion in the intracellular. R04558 (EC 2.4.2.-, 4.1.3.-), encoded by UMN179_01805 or UMN179_01803 or MetaCyc_GHKG_1856_MONOMER or MetaCyc_GHKG_1858_MONOMER.
- 1-(5-phospho-D-ribosyl)-5-[(5-phospho-D-ribosylamino)methylideneamino]imidazole-4-carboxamide(4-) ⇌ 5-[(5-phospho-1-deoxy-D-ribulos-1-ylimino)methylamino]-1-(5-phospho-D-ribosyl)imidazole-4-carboxamide in the intracellular. N-(5'-Phospho-D-ribosylformimino)-5-amino-1- (5''-phospho-D-ribosyl)-4-imidazolecarboxamide ketol-isomerase (EC 5.3.1.16), encoded by UMN179_01804 or MetaCyc_GHKG_1857_MONOMER.
- 1-(5-phospho-D-ribosyl)-5-[(5-phospho-D-ribosylamino)methylideneamino]imidazole-4-carboxamide(4-) ⇌ 1-(5-phosphoribosyl)-5'-AMP + H2O in the intracellular. 1-(5-phospho-D-ribosyl)-AMP 1,6-hydrolase (EC 3.5.4.19), encoded by UMN179_01806 or MetaCyc_GHKG_1801_MONOMER.
- 2 H(+) + NADH(2-) + imidazole-4-acetate ⇌ imidazole-4-acetaldehyde + H2O + NAD(+) in the intracellular. Imidazole acetaldehyde:NAD+ oxidoreductase (EC 1.2.1.3), encoded by UMN179_01968.
- H2O + L-histidinal + NAD(+) ⇌ 2 H(+) + NADH(2-) + L-histidine zwitterion in the intracellular. L-histidinal:NAD+ oxidoreductase (EC 1.1.1.23), encoded by UMN179_01748 or MetaCyc_GHKG_1801_MONOMER.
- H(+) + NADH(2-) + L-histidinal ⇌ L-histidinol(1+) + NAD(+) in the intracellular. L-Histidinol:NAD+ oxidoreductase (EC 1.1.1.23), encoded by UMN179_01748 or MetaCyc_GHKG_1801_MONOMER.

Subsystem: Histidine metabolism